# Cardiolipin Biosynthesis CL(20:4(5Z,8Z,11Z,14Z)/22:6(4Z,7Z,10Z,13Z,16Z,19Z)/22:5(7Z,10Z,13Z,16Z,19Z)/22:5(4Z,7Z,10Z,13Z,16Z)) (SMP0095268, PW096289)

Organism: Rattus norvegicus
Category: Metabolic

## Description
Cardiolipin (CL) is an important component of the inner mitochondrial membrane where it constitutes about 20% of the total lipid composition. It is essential for the optimal function of numerous enzymes that are involved in mitochondrial energy metabolism (Wikipedia). Cardiolipin biosynthesis occurs mainly in the mitochondria, but there also exists an alternative synthesis route for CDP-diacylglycerol that takes place in the endoplasmic reticulum. This second route may supplement this pathway. All membrane-localized enzymes are coloured dark green in the image. First, dihydroxyacetone phosphate (or glycerone phosphate) from glycolysis is used by the cytosolic enzyme glycerol-3-phosphate dehydrogenase [NAD(+)] to synthesize sn-glycerol 3-phosphate. Second, the mitochondrial outer membrane enzyme glycerol-3-phosphate acyltransferase esterifies an acyl-group to the sn-1 position of sn-glycerol 3-phosphate to form 1-acyl-sn-glycerol 3-phosphate (lysophosphatidic acid or LPA). Third, the enzyme 1-acyl-sn-glycerol-3-phosphate acyltransferase converts LPA into phosphatidic acid (PA or 1,2-diacyl-sn-glycerol 3-phosphate) by esterifying an acyl-group to the sn-2 position of the glycerol backbone. PA is then transferred to the inner mitochondrial membrane to continue cardiolipin synthesis. Fourth, magnesium-dependent phosphatidate cytidylyltransferase catalyzes the conversion of PA into CDP-diacylglycerol. Fifth, CDP-diacylglycerol--glycerol-3-phosphate 3-phosphatidyltransferase synthesizes phosphatidylglycerophosphate (PGP). Sixth, phosphatidylglycerophosphatase and protein-tyrosine phosphatase dephosphorylates PGP to form phosphatidylglycerol (PG). Last, cardiolipin synthase catalyzes the synthesis of cardiolipin by transferring a phosphatidyl group from a second CDP-diacylglycerol to PG. It requires a divalent metal cation cofactor.

## Steps
1. NADH + Dihydroxyacetone phosphate + Hydrogen Ion => NAD + Glycerol 3-phosphate; catalyst: Glycerol-3-phosphate dehydrogenase [NAD(+)], cytoplasmic (Gpd1l)
2. Arachidonyl-CoA + Glycerol 3-phosphate => Coenzyme A + LPA(20:4(5Z,8Z,11Z,14Z)/0:0); catalyst: Glycerol-3-phosphate acyltransferase 2, mitochondrial (Gpat2)
3. Docosahexaenoyl-CoA + LPA(20:4(5Z,8Z,11Z,14Z)/0:0) => Coenzyme A + PA(20:4(5Z,8Z,11Z,14Z)/22:6(4Z,7Z,10Z,13Z,16Z,19Z)); catalyst: 1-acylglycerol-3-phosphate O-acyltransferase 1
4. Transport: PA(20:4(5Z,8Z,11Z,14Z)/22:6(4Z,7Z,10Z,13Z,16Z,19Z)) [Mitochondrial Outer Membrane] => PA(20:4(5Z,8Z,11Z,14Z)/22:6(4Z,7Z,10Z,13Z,16Z,19Z)) [Mitochondrial Inner Membrane]
5. Cytidine triphosphate + PA(20:4(5Z,8Z,11Z,14Z)/22:6(4Z,7Z,10Z,13Z,16Z,19Z)) => CDP-DG(20:4(5Z,8Z,11Z,14Z)/22:6(4Z,7Z,10Z,13Z,16Z,19Z)) + Pyrophosphate; catalyst: Phosphatidate cytidylyltransferase (Cds2); EC 2.7.7.41
6. CDP-DG(20:4(5Z,8Z,11Z,14Z)/22:6(4Z,7Z,10Z,13Z,16Z,19Z)) + Glycerol 3-phosphate => PGP(20:4(5Z,8Z,11Z,14Z)/22:6(4Z,7Z,10Z,13Z,16Z,19Z)) + Cytidine monophosphate; catalyst: CDP-diacylglycerol--glycerol-3-phosphate 3-phosphatidyltransferase (Pgs1); EC 2.7.8.5
7. PGP(20:4(5Z,8Z,11Z,14Z)/22:6(4Z,7Z,10Z,13Z,16Z,19Z)) + Water => PG(20:4(5Z,8Z,11Z,14Z)/22:6(4Z,7Z,10Z,13Z,16Z,19Z)) + Phosphate; catalyst: Phosphatidylglycerophosphatase and protein-tyrosine phosphatase 1 (Ptpmt1)
8. PG(20:4(5Z,8Z,11Z,14Z)/22:6(4Z,7Z,10Z,13Z,16Z,19Z)) + CDP-DG(22:5(7Z,10Z,13Z,16Z,19Z)/22:5(4Z,7Z,10Z,13Z,16Z)) => Cytidine monophosphate + CL(20:4(5Z,8Z,11Z,14Z)/22:6(4Z,7Z,10Z,13Z,16Z,19Z)/22:5(7Z,10Z,13Z,16Z,19Z)/22:5(4Z,7Z,10Z,13Z,16Z)); catalyst: Cardiolipin synthase (CMP-forming) (Crls1)

## Linked pathways
Glycolysis via Dihydroxyacetone phosphate

## Proteins
Phosphatidate cytidylyltransferase (Cds2, G3V8W2); Phosphatidylglycerophosphatase and protein-tyrosine phosphatase 1 (Ptpmt1, G3V7B6); CDP-diacylglycerol--glycerol-3-phosphate 3-phosphatidyltransferase (Pgs1, D4A5W8); Cardiolipin synthase (CMP-forming) (Crls1, Q5U2V5); Glycerol-3-phosphate dehydrogenase [NAD(+)] (Gpd1l, D3ZAP9); Glycerol-3-phosphate acyltransferase 2, mitochondrial (Gpat2, D3ZI76); 1-acylglycerol-3-phosphate O-acyltransferase 1

## Metabolites
Arachidonyl-CoA; CDP-DG(20:4(5Z,8Z,11Z,14Z)/22:6(4Z,7Z,10Z,13Z,16Z,19Z)); CDP-DG(22:5(7Z,10Z,13Z,16Z,19Z)/22:5(4Z,7Z,10Z,13Z,16Z)); CL(20:4(5Z,8Z,11Z,14Z)/22:6(4Z,7Z,10Z,13Z,16Z,19Z)/22:5(7Z,10Z,13Z,16Z,19Z)/22:5(4Z,7Z,10Z,13Z,16Z)); Coenzyme A; Cytidine monophosphate; Cytidine triphosphate; Dihydroxyacetone phosphate; Docosahexaenoyl-CoA; Glycerol 3-phosphate; Hydrogen Ion; LPA(20:4(5Z,8Z,11Z,14Z)/0:0); NAD; NADH; PA(20:4(5Z,8Z,11Z,14Z)/22:6(4Z,7Z,10Z,13Z,16Z,19Z)); PG(20:4(5Z,8Z,11Z,14Z)/22:6(4Z,7Z,10Z,13Z,16Z,19Z)); PGP(20:4(5Z,8Z,11Z,14Z)/22:6(4Z,7Z,10Z,13Z,16Z,19Z)); Phosphate; Pyrophosphate; Water